filtered-Reactions.tbl (DriesClose/Validation-PaRMMoSaHN): menaquinol-4 biosynthesis I
Organism: an organism or community that the file does not name
3 reactions and 1 gene.

- S-Adenosyl-L-methionine + Demethylphylloquinone => H+ + S-Adenosyl-homocysteine + Vitamin K1 in the cytosol. rxn04674 (EC 2.1.1.163), encoded by HFBJIN_15395.
- S-Adenosyl-L-methionine + 2-Demethylmenaquinol 8 => H+ + S-Adenosyl-homocysteine + Menaquinol 8 in the cytosol. S-adenosylmethione:2-demthylmenaquinole methyltransferase (menaquinone 8) (EC 2.1.1.163), encoded by HFBJIN_15395.
- S-Adenosyl-L-methionine + 2-[(2E,6E,10E,14E,18E)-3,7,11,15,19,23-hexamethyltetracosa-2,6,10,14,18,22-hexaen-1-yl]naphthalene-1,4-diol => H+ + S-Adenosyl-homocysteine + Menaquinol6 in the cytosol. RXN-9220 (EC 2.1.1.163), encoded by HFBJIN_15395.